N-acetyl-D-galactosamine degradation in Streptococcus sp. oral taxon 071 str. 73H25AP
Subsystem of Generated by homology with MetaCyc database (JunGeng/Microbiota-D3), a genome-scale metabolic model of Streptococcus sp. oral taxon 071 str. 73H25AP. It holds 3 reactions and 4 genes.

1. D-galactosamine-6-phosphate deaminase/isomerase
   D-Galactosamine 6-phosphate + H2O => ammonium + D-tagatofuranose 6-phosphate  (system)
   Genes: WP_000936013.1
   Evidence: PMID 22711537
   Rhea 47681

2. 6-phosphotagatose kinase;D-tagatose-6-phosphate kinase, EC 2.7.1.144
   ATP + D-tagatofuranose 6-phosphate => ADP + H+ + D-tagatofuranose 1,6-bisphosphate  (system)
   Genes: WP_000604257.1
   Rhea 12421; KEGG R03236

3. tagatose-1,6-bisphosphate aldolase;D-tagatose-1,6-bisphosphate aldolase;D-tagatose-1,6-diphosphate aldolase, EC 4.1.2.40
   D-tagatofuranose 1,6-bisphosphate => glycerone phosphate + D-glyceraldehyde 3-phosphate  (system)
   Genes: WP_001229129.1 or WP_025168542.1
   Rhea 22949; KEGG R01069

Genes: WP_000936013.1, WP_000604257.1, WP_001229129.1, WP_025168542.1